# Cardiolipin Biosynthesis CL(16:0/16:1(9Z)/18:1(9Z)/18:4(6Z,9Z,12Z,15Z)) (SMP0223665)

Organism: Homo sapiens
Category: Metabolite Pathway / Metabolic

## Reactions among these elements
1. Dihydroxyacetone phosphate + NADH => Glycerol 3-phosphate + NAD; catalysed by Glycerol-3-phosphate dehydrogenase [NAD(+)], cytoplasmic (GPD1)

## Proteins
Glycerol-3-phosphate dehydrogenase [NAD(+)], cytoplasmic (GPD1, P21695); 1-Acyl-sn-glycerol-3-phosphate acyltransferase epsilon (AGPAT5, Q9NUQ2); Phosphatidate cytidylyltransferase 2 (CDS2, O95674); CDP-diacylglycerol--glycerol-3-phosphate 3-phosphatidyltransferase, mitochondrial (PGS1, Q32NB8); Phosphatidylglycerophosphatase and protein-tyrosine phosphatase 1 (PTPMT1, Q8WUK0); Cardiolipin synthase (CRLS1, Q9UJA2); Glycerol-3-phosphate acyltransferase

## Genes in the diagram
GPAM

## Metabolites
CDP-DG(14:0/14:0); CDP-DG(16:0/14:0); Coenzyme A; Cytidine monophosphate; Cytidine triphosphate; Dihydroxyacetone phosphate; Glycerol 3-phosphate; Hydrogen Ion; LysoPA(16:0/0:0); NAD; NADH; Oleoyl-CoA; PA(16:0/14:0); PG(16:0/16:0); PGP(16:0/14:0); Phosphate; Pyrophosphate; Tetradecanoyl-CoA ; Water

## Description
Cardiolipin (CL) is an important component of the inner mitochondrial membrane where it constitutes about 20% of the total lipid composition. It is essential for the optimal function of numerous enzymes that are involved in mitochondrial energy metabolism (Wikipedia). Cardiolipin biosynthesis occurs mainly in the mitochondria, but there also exists an alternative synthesis route for CDP-diacylglycerol that takes place in the endoplasmic reticulum. This second route may supplement this pathway. All membrane-localized enzymes are coloured dark green in the image. First, dihydroxyacetone phosphate (or glycerone phosphate) from glycolysis is used by the cytosolic enzyme glycerol-3-phosphate dehydrogenase [NAD(+)] to synthesize sn-glycerol 3-phosphate. Second, the mitochondrial outer membrane enzyme glycerol-3-phosphate acyltransferase esterifies an acyl-group to the sn-1 position of sn-glycerol 3-phosphate to form 1-acyl-sn-glycerol 3-phosphate (lysophosphatidic acid or LPA). Third, the enzyme 1-acyl-sn-glycerol-3-phosphate acyltransferase converts LPA into phosphatidic acid (PA or 1,2-diacyl-sn-glycerol 3-phosphate) by esterifying an acyl-group to the sn-2 position of the glycerol backbone. PA is then transferred to the inner mitochondrial membrane to continue cardiolipin synthesis. Fourth, magnesium-dependent phosphatidate cytidylyltransferase catalyzes the conversion of PA into CDP-diacylglycerol. Fifth, CDP-diacylglycerol--glycerol-3-phosphate 3-phosphatidyltransferase synthesizes phosphatidylglycerophosphate (PGP). Sixth, phosphatidylglycerophosphatase and protein-tyrosine phosphatase dephosphorylates PGP to form phosphatidylglycerol (PG). Last, cardiolipin synthase catalyzes the synthesis of cardiolipin by transferring a phosphatidyl group from a second CDP-diacylglycerol to PG. It requires a divalent metal cation cofactor.

## References
PMID 16678169, PMID 21173190, PMID 22409430, PMID 16460752, PMID 24549054, PMID 7772607, PMID 14702039, PMID 17974005